One subsystem of Path2Models BMID000000141539, a genome-scale metabolic model of Desulfurococcus kamchatkensis (strain 1221n / DSM 18924): 3 reactions and 7 genes.
The model assigns no subsystems; reactions are grouped by the KEGG pathway of their KEGG reaction, so a group may be only a fragment of its pathway. Arrows are two-way because the pipeline did not curate directions.

1. L-Glutamine amidohydrolase, EC 1.4.1.13, 1.4.7.1, 3.5.1.2, 3.5.1.38, 4.3.3.6, 6.3.5.4, 6.3.5.5
   H2O + L-glutamine zwitterion ⇌ NH4(+) + L-glutamate  (intracellular)
   Genes: MetaCyc_GHYH_488_MONOMER or MetaCyc_GHYH_637_MONOMER or MetaCyc_GHYH_1036_MONOMER

2. L-glutamate:NAD+ oxidoreductase (deaminating), EC 1.4.1.2, 1.4.1.3, 1.4.1.4
   H2O + NAD(+) + L-glutamate ⇌ H(+) + NADH(2-) + NH4(+) + 2-oxoglutarate  (intracellular)
   Genes: DKAM_RS07095 or gltA or DKAM_RS02245 or DKAM_RS04855

3. L-Glutamate:NADP+ oxidoreductase (deaminating), EC 1.4.1.13, 1.4.1.2, 1.4.1.3, 1.4.1.4
   H2O + NADP(+) + L-glutamate ⇌ H(+) + NH4(+) + 2-oxoglutarate + NADPH  (intracellular)
   Genes: DKAM_RS07095 or gltA or DKAM_RS02245 or DKAM_RS04855 or MetaCyc_GHYH_1036_MONOMER

Subsystem: D-Glutamine and D-glutamate metabolism